Lactobacillus agilis strain UMNLA3 (Tjmoutinho/Lactobacillus): Starch and sucrose metabolism
Organism: Ligilactobacillus agilis
9 reactions and 9 genes.
The model file names no subsystems; reactions are grouped by the subsystem or pathway that their identifiers have in BiGG, VMH, KEGG or MetaCyc, so a group may be only a fragment of its pathway.

- Phosphate + TRHL ⇌ D-Glucose + beta-D-Glucose 1-phosphate in the cytosol. alpha,alpha-Trehalose:orthophosphate beta-D-glucosyltransferase (EC 2.4.1.64), encoded by 1601_._17_._peg_._483.
- Phosphate + Maltose ⇌ D-Glucose + beta-D-Glucose 1-phosphate in the cytosol. Maltose:phosphate 1-beta-D-glucosyltransferase (EC 2.4.1.8), encoded by 1601_._17_._peg_._483.
- H2O + Trehalose 6-phosphate ⇌ D-Glucose + D-glucose-6-phosphate in the cytosol. alpha,alpha-Trehalose-6-phosphate phosphoglucohydrolase (EC 3.2.1.122, 3.2.1.93), encoded by 1601_._17_._peg_._1578 or 1601_._17_._peg_._2160.
- H2O + Amylotriose ⇌ D-Glucose + Maltose in the cytosol. Maltodextrin glucosidase (maltotriose) (EC 2.4.1.8, 3.2.1.20), encoded by 1601_._17_._peg_._486.
- H2O + Maltose → 2 D-Glucose in the cytosol. maltose glucohydrolase (EC 3.2.1.20), encoded by 1601_._17_._peg_._486.
- beta-D-Glucose 1-phosphate ⇌ beta-D-Glucose 6-phosphate in the cytosol. beta-D-Glucose 1-phosphate 1,6-phosphomutase (EC 5.4.2.6), encoded by 1601_._17_._peg_._484 or 1601_._17_._peg_._484.
- Phosphate + Sucrose ⇌ D-Fructose + Glucose-1-phosphate in the cytosol. sucrose:phosphate alpha-D-glucosyltransferase (EC 2.4.1.7), encoded by 1601_._17_._peg_._1591.
- ATP + Glucose-1-phosphate ⇌ PPi + ADPglucose in the cytosol. ATP:alpha-D-glucose-1-phosphate adenylyltransferase (EC 2.7.7.27), encoded by 1601_._17_._peg_._15 and 1601_._17_._peg_._16.
- H+ + Glucose-1-phosphate + 1,3-Bisphospho-D-glycerate ⇌ 3-Phosphoglycerate + alpha-D-glucose-1,6-biphosphate in the cytosol. 3-phospho-D-glyceroyl-phosphate:alpha-D-glucose-1-phosphate 6-phosphotransferase (EC 2.7.1.106), encoded by 1601_._17_._peg_._1290.